A KEGG organism pathway
Organism: Clostridium acetobutylicum ATCC 824 (Prokaryotes > Bacteria > Clostridia > Clostridium)
Derived from the reference map by orthology, which does not show that the pathway is active here.

Genes
* secD (CA_C2278): preprotein translocase subunit SecD [K03072]
* secF (CA_C2277): preprotein translocase subunit SecF [K03074]
* secE (CA_C3150): preprotein translocase subunit SecE [K03073]
* secG (CA_C0714): preprotein translocase subunit SecG [K03075]
* secY (CA_C3113): preprotein translocase subunit SecY [K03076]
* yajC (CA_C2281): preprotein translocase subunit YajC [K03210]
* spoIIIJ (CA_C3736): inner membrane protein translocase YidC [K03217]
* secA (CA_C2846): preprotein translocase subunit SecA [K03070; EC 7.4.2.8]
* ftsY (CA_C1752): signal recognition particle GTPase FtsY [K03110]
* ffh (CA_C1754): signal recognition particle GTPase Ffh [K03106; EC 3.6.5.4]
* CA_C1969: plasmid transfer factor TraK [K03205; EC 7.4.2.8]

The pathway described above: Bacterial secretion system - Clostridium acetobutylicum ATCC 824
KEGG pathway cac03070
Class: Environmental Information Processing > Membrane transport
